Cardiolipin Biosynthesis CL(20:4(5Z,8Z,11Z,14Z)/20:2(11Z,14Z)/20:2(11Z,14Z)/22:5(4Z,7Z,10Z,13Z,16Z)) (SMP0247085)

Organism: Homo sapiens
Category: Metabolite Pathway / Metabolic

Summary
Cardiolipin (CL) is an important component of the inner mitochondrial membrane where it constitutes about 20% of the total lipid composition. It is essential for the optimal function of numerous enzymes that are involved in mitochondrial energy metabolism (Wikipedia). Cardiolipin biosynthesis occurs mainly in the mitochondria, but there also exists an alternative synthesis route for CDP-diacylglycerol that takes place in the endoplasmic reticulum. This second route may supplement this pathway. All membrane-localized enzymes are coloured dark green in the image. First, dihydroxyacetone phosphate (or glycerone phosphate) from glycolysis is used by the cytosolic enzyme glycerol-3-phosphate dehydrogenase [NAD(+)] to synthesize sn-glycerol 3-phosphate. Second, the mitochondrial outer membrane enzyme glycerol-3-phosphate acyltransferase esterifies an acyl-group to the sn-1 position of sn-glycerol 3-phosphate to form 1-acyl-sn-glycerol 3-phosphate (lysophosphatidic acid or LPA). Third, the enzyme 1-acyl-sn-glycerol-3-phosphate acyltransferase converts LPA into phosphatidic acid (PA or 1,2-diacyl-sn-glycerol 3-phosphate) by esterifying an acyl-group to the sn-2 position of the glycerol backbone. PA is then transferred to the inner mitochondrial membrane to continue cardiolipin synthesis. Fourth, magnesium-dependent phosphatidate cytidylyltransferase catalyzes the conversion of PA into CDP-diacylglycerol. Fifth, CDP-diacylglycerol--glycerol-3-phosphate 3-phosphatidyltransferase synthesizes phosphatidylglycerophosphate (PGP). Sixth, phosphatidylglycerophosphatase and protein-tyrosine phosphatase dephosphorylates PGP to form phosphatidylglycerol (PG). Last, cardiolipin synthase catalyzes the synthesis of cardiolipin by transferring a phosphatidyl group from a second CDP-diacylglycerol to PG. It requires a divalent metal cation cofactor.

Reactions among these elements
1. Dihydroxyacetone phosphate + NADH => Glycerol 3-phosphate + NAD; catalyst: Glycerol-3-phosphate dehydrogenase [NAD(+)], cytoplasmic (GPD1)
2. Arachidonyl-CoA + Glycerol 3-phosphate => Coenzyme A + LysoPA(20:4(5Z,8Z,11Z,14Z)/0:0); catalyst: Glycerol-3-phosphate acyltransferase (GPAM)
3. LysoPA(20:4(5Z,8Z,11Z,14Z)/0:0) + Eicosadienoyl-CoA => PA(20:4(5Z,8Z,11Z,14Z)/20:2(11Z,14Z)) + Coenzyme A; catalyst: 1-Acyl-sn-glycerol-3-phosphate acyltransferase epsilon (AGPAT5)
4. Cytidine triphosphate + PA(20:4(5Z,8Z,11Z,14Z)/20:2(11Z,14Z)) => Pyrophosphate + CDP-DG(20:4(5Z,8Z,11Z,14Z)/20:2(11Z,14Z)); catalyst: Phosphatidate cytidylyltransferase 2 (CDS2)
5. CDP-DG(20:4(5Z,8Z,11Z,14Z)/20:2(11Z,14Z)) + Glycerol 3-phosphate => PGP(20:4(5Z,8Z,11Z,14Z)/20:2(11Z,14Z)) + Cytidine monophosphate; catalyst: CDP-diacylglycerol--glycerol-3-phosphate 3-phosphatidyltransferase, mitochondrial (PGS1)

Proteins
Glycerol-3-phosphate dehydrogenase [NAD(+)], cytoplasmic (GPD1, P21695); 1-Acyl-sn-glycerol-3-phosphate acyltransferase epsilon (AGPAT5, Q9NUQ2); Phosphatidate cytidylyltransferase 2 (CDS2, O95674); CDP-diacylglycerol--glycerol-3-phosphate 3-phosphatidyltransferase, mitochondrial (PGS1, Q32NB8); Phosphatidylglycerophosphatase and protein-tyrosine phosphatase 1 (PTPMT1, Q8WUK0); Cardiolipin synthase (CRLS1, Q9UJA2); Glycerol-3-phosphate acyltransferase

Genes in the diagram
GPAM

Metabolites
Arachidonyl-CoA; CDP-DG(20:4(5Z,8Z,11Z,14Z)/20:2(11Z,14Z)); Coenzyme A; Cytidine monophosphate; Cytidine triphosphate; Dihydroxyacetone phosphate; Eicosadienoyl-CoA; Glycerol 3-phosphate; Hydrogen Ion; LysoPA(20:4(5Z,8Z,11Z,14Z)/0:0); NAD; NADH; PA(20:4(5Z,8Z,11Z,14Z)/20:2(11Z,14Z)); PG(16:0/16:0); PGP(20:4(5Z,8Z,11Z,14Z)/20:2(11Z,14Z)); Phosphate; Pyrophosphate; Water

References
PMID 16678169, PMID 21173190, PMID 22409430, PMID 18238778, PMID 24549054, PMID 7772607, PMID 14702039, PMID 17974005